Organism: Homo sapiens
Category: Metabolic

Description:
A triglyceride (TG, triacylglycerol, TAG, or triacylglyceride) is an ester derived from glycerol and three fatty acids. Triglycerides are the main constituents of body fat in humans and other animals, as well as vegetable fat. They are also present in the blood to enable the bidirectional transference of adipose fat and blood glucose from the liver, and are a major component of human skin oils. (Wikipedia) De novo biosynthesis of triglycerides is also known as the phosphatidic acid pathway, and it is mainly associated with the liver and adipose tissue. All membrane-localized enzymes are coloured dark green in the image. First, dihydroxyacetone phosphate (or glycerone phosphate) from glycolysis is used by the cytosolic enzyme glycerol-3-phosphate dehydrogenase [NAD(+)] to synthesize sn-glycerol 3-phosphate. Second, the mitochondrial outer membrane enzyme glycerol-3-phosphate acyltransferase esterifies an acyl-group to the sn-1 position of sn-glycerol 3-phosphate to form 1-acyl-sn-glycerol 3-phosphate (lysophosphatidic acid or LPA). The next three steps are localized to the endoplasmic reticulum membrane. The enzyme 1-acyl-sn-glycerol-3-phosphate acyltransferase converts LPA into phosphatidic acid (1,2-diacyl-sn-glycerol 3-phosphate) by esterifying an acyl-group to the sn-2 position of the glycerol backbone. Next, magnesium-dependent phosphatidate phosphatase catalyzes the conversion of phosphatidic acid into diacylglycerol. Last, the enzyme diacylglycerol O-acyltransferase synthesizes triacylglycerol from diacylglycerol and a fatty acyl-CoA.

Proteins:
Glycerol-3-phosphate acyltransferase 1, mitochondrial (GPAM, Q9HCL2); Glycerol-3-phosphate dehydrogenase [NAD(+)], cytoplasmic (GPD1, P21695); 1-acyl-sn-glycerol-3-phosphate acyltransferase alpha (AGPAT1, Q99943); Diacylglycerol O-acyltransferase 1 (DGAT1, O75907); Phosphatidate phosphatase LPIN1 (LPIN1, Q14693)

Metabolites:
Coenzyme A; DG(16:0/22:6(4Z,7Z,10Z,13Z,16Z,19Z)/0:0); Dihydroxyacetone phosphate; Docosahexaenoyl-CoA; Glycerol 3-phosphate; Hydrogen Ion; LPA(16:0/0:0); Meadoyl-CoA; NAD; NADH; PA(16:0/22:6(4Z,7Z,10Z,13Z,16Z,19Z)); Palmityl-CoA; Phosphate; TG(16:0/22:6(4Z,7Z,10Z,13Z,16Z,19Z)/20:3(5Z,8Z,11Z)); Water

Reactions:
1. NADH + Dihydroxyacetone phosphate + Hydrogen Ion => NAD + Glycerol 3-phosphate; catalyst: Glycerol-3-phosphate dehydrogenase [NAD(+)], cytoplasmic (GPD1)
2. Palmityl-CoA + Glycerol 3-phosphate => Coenzyme A + LPA(16:0/0:0); catalyst: Glycerol-3-phosphate acyltransferase 1, mitochondrial (GPAM)
3. Docosahexaenoyl-CoA + LPA(16:0/0:0) => Coenzyme A + PA(16:0/22:6(4Z,7Z,10Z,13Z,16Z,19Z)); catalyst: 1-acyl-sn-glycerol-3-phosphate acyltransferase alpha (AGPAT1)
4. Water + PA(16:0/22:6(4Z,7Z,10Z,13Z,16Z,19Z)) => DG(16:0/22:6(4Z,7Z,10Z,13Z,16Z,19Z)/0:0) + Phosphate; catalyst: Phosphatidate phosphatase LPIN1 (LPIN1)
5. Meadoyl-CoA + DG(16:0/22:6(4Z,7Z,10Z,13Z,16Z,19Z)/0:0) => Coenzyme A + TG(16:0/22:6(4Z,7Z,10Z,13Z,16Z,19Z)/20:3(5Z,8Z,11Z)); catalyst: Diacylglycerol O-acyltransferase 1 (DGAT1)

Linked pathways:
Glycolysis via Dihydroxyacetone phosphate

References:
PMID 18238778, PMID 21873652, PMID 16214399, PMID 8944226, PMID 24549054, PMID 7772607, PMID 14702039, PMID 17974005

Pathway: De Novo Triacylglycerol Biosynthesis TG(16:0/22:6(4Z,7Z,10Z,13Z,16Z,19Z)/20:3(5Z,8Z,11Z)) (SMP0018229, PW019104)